Retinol metabolism in Zymomonas mobilis subsp. mobilis (strain ATCC 10988 / DSM 424 / LMG 404 / NCIMB 8938 / NRRL B-806 / ZM1)
Subsystem of Path2Models BMID000000142374, a genome-scale metabolic model of Zymomonas mobilis subsp. mobilis (strain ATCC 10988 / DSM 424 / LMG 404 / NCIMB 8938 / NRRL B-806 / ZM1). It holds 2 reactions and 2 genes.
The model assigns no subsystems; reactions are grouped by the KEGG pathway of their KEGG reaction, so a group may be only a fragment of its pathway. Arrows are two-way because the pipeline did not curate directions.

reaction | equation | compartment | EC | gene rule | PMID
MNXR4592_i: retinol:NAD+ oxidoreductase | H(+) + NADH(2-) + retinal ⇌ all-trans-retinol + NAD(+) | intracellular | 1.1.1.1, 1.1.1.105 | Zmob_0100 or Zmob_1418 | -
MNXR4593_i: retinol: NADP+ oxidoreductase | H(+) + retinal + NADPH ⇌ all-trans-retinol + NADP(+) | intracellular | 1.1.1.-, 1.1.1.105, 1.1.1.300 | Zmob_0100 or Zmob_1418 | -